Anabaena_variabilis_ATCC_29413_(Anabaena_flos-aquae_UTEX_1444)_SEED_model (kbaseattic/transform): One carbon pool by folate
Organism: Trichormus variabilis ATCC 29413
7 reactions and 5 genes.
The model file names no subsystems; reactions are grouped by the subsystem or pathway that their identifiers have in BiGG, VMH, KEGG or MetaCyc, so a group may be only a fragment of its pathway.

1. 5-methyltetrahydrofolate:NADP+ oxidoreductase (rxn00910_c0), EC 1.7.99.5
   NADP + 5-Methyltetrahydrofolate <=> H+ + 5-10-Methylenetetrahydrofolate + NADPH  (cytosol_0)
   Genes: Anabaena_variabilis.CDS.4135

2. 5-methyltetrahydrofolate:NAD+ oxidoreductase (rxn04954_c0), EC 1.5.1.20
   5-Methyltetrahydrofolate + NAD <=> H+ + NADH + 5-10-Methylenetetrahydrofolate  (cytosol_0)
   Genes: Anabaena_variabilis.CDS.4135

3. 5,10-methylenetetrahydrofolate:NADP+ oxidoreductase (rxn00907_c0), EC 1.5.1.5
   NADP + 5-10-Methylenetetrahydrofolate <=> 5-10-Methenyltetrahydrofolate + NADPH  (cytosol_0)
   Genes: (Anabaena_variabilis.CDS.494 or Anabaena_variabilis.CDS.3806) and (Anabaena_variabilis.CDS.494 or Anabaena_variabilis.CDS.3806)

4. 5,10-Methenyltetrahydrofolate 5-hydrolase(decyclizing) (rxn01211_c0), EC 3.5.4.9
   H2O + 5-10-Methenyltetrahydrofolate <=> 10-Formyltetrahydrofolate + H+  (cytosol_0)
   Genes: (Anabaena_variabilis.CDS.494 or Anabaena_variabilis.CDS.3806) and (Anabaena_variabilis.CDS.494 or Anabaena_variabilis.CDS.3806)

5. 5-Formyltetrahydrofolate cyclo-ligase (ADP-forming) (rxn01653_c0), EC 6.3.3.2
   ATP + 5-Formyltetrahydrofolate => 5-10-Methenyltetrahydrofolate + Phosphate + ADP  (cytosol_0)
   Genes: Anabaena_variabilis.CDS.3101

6. 5,6,7,8-Tetrahydrofolate:NADP+ oxidoreductase (rxn00686_c0), EC 1.5.1.3
   NADP + Tetrahydrofolate <=> H+ + Dihydrofolate + NADPH  (cytosol_0)
   Genes: Anabaena_variabilis.CDS.5719

7. Dihydrofolate:NADP+ oxidoreductase (rxn01602_c0), EC 1.5.1.3
   NADP + Dihydrofolate <=> H+ + Folate + NADPH  (cytosol_0)
   Genes: Anabaena_variabilis.CDS.5719

Genes: Anabaena_variabilis.CDS.4135, Anabaena_variabilis.CDS.494, Anabaena_variabilis.CDS.3806, Anabaena_variabilis.CDS.5719, Anabaena_variabilis.CDS.3101